KBase model GCF_001263395.1: Exchange and demand reactions
Organism: Bifidobacterium actinocoloniiforme DSM 22766
67 reactions.

Boundary reactions, extracellular space, leaves the system: CO2; Gly-Gln; Gly-Tyr; Gly-Phe; Riboflavin; L-Serine; Amylotriose; ala-L-asp-L; Glycerol-3-phosphate; Gly-Cys; ala-L-glu-L; L-Lysine; Gly-Leu; Thiamin; D-Methionine; Hg2+; gly-glu-L; met-L-ala-L; L-Phenylalanine; XAN; Maltose; 2-Oxoglutarate; Nitrite; HYXN; L-methionine R-oxide; L-Tyrosine; Ala-His; L-Tryptophan; Gly-Met; Cys-Gly; Maltohexaose; Formate; ala-L-Thr-L; L-Malate; Ala-Gln; Cd2+; gly-pro-L; L-alanylglycine; Ala-Leu; Glycerol; L-Methionine S-oxide; gly-asn-L; gly-asp-L; LACT; L-Arabinose; Pb; L-Methionine; L-Proline.

Boundary reactions, extracellular space, both ways: Fe2+; Co2+; Zn2+; Mg; Mn2+; Cl-; fe3; D-Glucose; NH3; Na+; Phosphate; Ca2+; K+; O2; H+; H2O; Cu2+; Sulfate.

Boundary reactions, cytosol, leaves the system: Biomass.